One subsystem of GCA_001077535.2 (dienerlab/2026_strain_course), a genome-scale metabolic model of an organism or community that the file does not name: 8 reactions and 7 genes.

1. Phosphoenolpyruvate:UDP-N-acetyl-D-glucosamine 1-carboxyvinyl-transferase, EC 2.5.1.7
   Phosphoenolpyruvate + UDP-N-acetylglucosamine → Phosphate + UDP-N-acetylglucosamine enolpyruvate  (cytosol)
   Genes: CP011968_1_132
   KEGG R00660; MetaNetX MNXR105032

2. UDP-N-acetylmuramate:NADP+ oxidoreductase, EC 1.3.1.98
   H+ + NADH + UDP-N-acetylglucosamine enolpyruvate → NAD + UDP-MurNAc  (cytosol)
   Genes: CP011968_1_3320
   MetaNetX MNXR108012

3. UDP-N-acetylmuramate:L-alanine ligase (ADP-forming), EC 6.3.2.8
   ATP + L-Alanine + UDP-MurNAc → Phosphate + H+ + ADP + UDP-N-acetylmuramoyl-L-alanine  (cytosol)
   Genes: CP011968_1_3443
   MetaNetX MNXR105039

4. UDP-N-acetylmuramate:NADP+ oxidoreductase, EC 1.3.1.98
   H+ + NADPH + UDP-N-acetylglucosamine enolpyruvate → NADP + UDP-MurNAc  (cytosol)
   Genes: CP011968_1_3320
   MetaNetX MNXR105041

5. D-AlanineD-Alanine ligase (ADP-forming), EC 6.3.2.4
   ATP + 2 D-Alanine → Phosphate + H+ + ADP + Ala-Ala  (cytosol)
   Genes: CP011968_1_1345 or CP011968_1_1569
   KEGG R01150; MetaNetX MNXR95678

6. UDP-N-acetylmuramoyl-L-alanyl-D-glutamyl-L-lysine:alanyl-D-alanine ligase (ADP-forming), EC 6.3.2.10
   ATP + Ala-Ala + UDP-N-acetylmuramoyl-L-alanyl-D-glutamyl-L-lysine → Phosphate + H+ + ADP + UDP-N-acetylmuramoyl-L-alanyl-D-glutamyl-L-lysyl-D-alanyl-D-alanine  (cytosol)
   Genes: CP011968_1_2616

7. UDP-N-acetylmuramoyl-L-alanyl-D-glutamyl-meso-2,6-diaminoheptanedioate:D-alanyl-D-alanine ligase(ADP-forming), EC 6.3.2.10
   ATP + Ala-Ala + UDP-N-acetylmuramoyl-L-alanyl-D-gamma-glutamyl-meso-2-6-diaminopimelate → Phosphate + H+ + ADP + UDP-N-acetylmuramoyl-L-alanyl-D-glutamyl-6-carboxy-L-lysyl-D-alanyl- D-alanine  (cytosol)
   Genes: CP011968_1_2616
   KEGG R04617; MetaNetX MNXR109004

8. UDP-N-acetylmuramoyl-L-alanyl-D-glutamate:(L)-meso-2,6-diaminoheptanedioate gamma-ligase (ADP-forming), EC 6.3.2.13
   ATP + meso-2,6-Diaminopimelate + UDP-N-acetylmuramoyl-L-alanyl-D-glutamate → Phosphate + H+ + ADP + UDP-N-acetylmuramoyl-L-alanyl-D-gamma-glutamyl-meso-2-6-diaminopimelate  (cytosol)
   Genes: CP011968_1_2625
   KEGG R02788; MetaNetX MNXR107722

Genes: CP011968_1_132, CP011968_1_1345, CP011968_1_1569, CP011968_1_2625, CP011968_1_3320, CP011968_1_3443, CP011968_1_2616

Subsystem: UDP-N-acetylmuramoyl-pentapeptide biosynthesis III (meso-diaminopimelate containing)